Reactions with no subsystem in an organism or community that the file does not name
Subsystem of SRR9274719.asm1 (Gibbons-Lab/2021_microbiome_course_data), a genome-scale metabolic model of an organism or community that the file does not name. It holds 39 reactions and 25 genes.

1. Aryl alcohol dehydrogenase (AALDH)
   Nicotinamide adenine dinucleotide - reduced + Phenylacetaldehyde ⇌ Nicotinamide adenine dinucleotide + Phenylethyl alcohol  (cytosol)
   Genes: k141_12_59

2. Phosphoribosylaminoimidazole carboxylase (AIRCra)
   5-amino-1-(5-phospho-D-ribosyl)imidazole + ATP + CO2 + H2O → 5-Carboxyamino-1-(5-phospho-D-ribosyl)imidazole + ADP + 2 H+ + Phosphate  (cytosol)
   Genes: k141_38_130

3. Phosphoribosylaminoimidazole carboxymutase (AIRCrb)
   5-Carboxyamino-1-(5-phospho-D-ribosyl)imidazole → 5-amino-1-(5-phospho-D-ribosyl)imidazole-4-carboxylate  (cytosol)
   Genes: k141_38_129

4. Anthranilate synthase (NH3) (ANSN)
   Chorismate + Ammonia → Anthranilate + H2O + Pyruvate  (cytosol)
   Genes: k141_34_46 and k141_62_181

5. Pyruvate acetaldehydetransferase (decarboxylating) (ACLSa_1)
   2 H+ + Pyruvate + Thiamine diphosphate → 2-(alpha-Hydroxyethyl)thiamine diphosphate + CO2  (cytosol)
   Genes: k141_34_254 and k141_34_255

6. 2-aceto-2-hydroxybutanoate synthase (ACHBS2)
   2-(alpha-Hydroxyethyl)thiamine diphosphate + 2-Oxobutanoate → (S)-2-Aceto-2-hydroxybutanoate + H+ + Thiamine diphosphate  (cytosol)
   Genes: k141_34_254 and k141_34_255

7. PDC
   2-(alpha-Hydroxyethyl)thiamine diphosphate ⇌ Acetaldehyde + Thiamine diphosphate  (cytosol)

8. Biomass reaction (Growth)
   0.000223 10-Formyltetrahydrofolate + 0.513689 L-Alanine + 0.000223 S-Adenosyl-L-methionine + 0.295792 L-Arginine + 0.241055 L-Asparagine + 0.241055 L-Aspartate + 54.1248 ATP + 0.005205 Calcium + 0.005205 Chloride + 0.000576 Coenzyme A + 0.0001 Co2+ + 0.133508 CTP + 0.000709 Copper + 0.09158 L-Cysteine + 0.026166 DATP + 0.027017 DCTP + 0.027017 DGTP + 0.026166 DTTP + 0.000223 Flavin adenine dinucleotide oxidized + 0.006715 Fe2+ + 0.007808 Iron (Fe3+) + 0.26316 L-Glutamine + 0.26316 L-Glutamate + 0.612638 Glycine + 0.215096 GTP + 48.6015 H2O + 0.094738 L-Histidine + 0.290529 L-Isoleucine + 0.195193 Potassium + 0.450531 L-Leucine + 0.343161 L-Lysine + 0.153686 L-Methionine + 0.008675 Magnesium + 0.000223 5,10-Methylenetetrahydrofolate + 0.000691 Manganese + 0.0001 Menaquinol 8 + 0.001831 Nicotinamide adenine dinucleotide + 0.000447 Nicotinamide adenine dinucleotide phosphate + 0.185265 L-Phenylalanine + 0.221055 L-Proline + 0.000223 Pyridoxal 5'-phosphate + 0.000223 Riboflavin C17H20N4O6 + 0.215792 L-Serine + 0.004338 Sulfate + 0.000223 5,6,7,8-Tetrahydrofolate + 0.000223 Thiamine diphosphate + 0.253687 L-Threonine + 0.056843 L-Tryptophan + 0.137896 L-Tyrosine + 0.1 Undecaprenyl-diphospho-N-acetylmuramoyl-(N-acetylglucosamine)-L-ala-D-glu-meso-2,6-diaminopimeloyl-D-ala-D-ala + 0.144104 UTP + 0.423162 L-Valine + 0.000341 Zinc → 53.95 ADP + 53.95 H+ + 53.9457 Phosphate + 0.773903 Diphosphate  (cytosol)

9. Acetolactate synthase (ACLSb_1)
   2-(alpha-Hydroxyethyl)thiamine diphosphate + Pyruvate → (S)-2-Acetolactate + H+ + Thiamine diphosphate  (cytosol)
   Genes: k141_34_254 and k141_34_255

10. L-asparaginase (ASNN_1)
   L-Asparagine + H2O → L-Aspartate + H+ + Ammonia  (cytosol)
   Genes: k141_28_4

11. CTP synthase (NH3) (CTPS1_2)
   ATP + Ammonia + UTP → ADP + CTP + H+ + Phosphate  (cytosol)
   Genes: k141_62_99

12. Cysteine lyase (nadph) (CYSLY3)
   L-Cysteine + H+ + Nicotinamide adenine dinucleotide phosphate - reduced → L-Alanine + Hydrogen sulfide + Nicotinamide adenine dinucleotide phosphate  (cytosol)
   Genes: k141_62_103
   MetaNetX MNXR97005

13. Diaminohydroxyphosphoribosylaminopyrimidine deaminase (DHPPDA_2)
   2 5 Diamino 6 hydroxy 4 5 phosphoribosylamino pyrimidine + H2O → 5-Amino-6-(5'-phosphoribosylamino)uracil + Ammonia  (cytosol)
   Genes: k141_38_22

14. FGFT
   N2-Formyl-N1-(5-phospho-D-ribosyl)glycinamide + 2 H+ + 5,6,7,8-Tetrahydrofolate → N1-(5-Phospho-D-ribosyl)glycinamide + H2O + 5,10-Methenyltetrahydrofolate  (cytosol)
   Genes: k141_38_140

15. Flavodoxin reductase (NADPH) (FLDR), EC 1.19.1.1
   Flavodoxin (oxidized) - obsolete + H+ + Nicotinamide adenine dinucleotide phosphate - reduced → Flavodoxin (reduced) - obsolete + Nicotinamide adenine dinucleotide phosphate  (cytosol)
   KEGG R11485; MetaNetX MNXR99598

16. Glutamine synthetase (GLNS_1)
   ATP + L-Glutamate + Ammonia → ADP + L-Glutamine + Phosphate  (cytosol)
   Genes: k141_41_166

17. Glutamyl tRNA synthetase (GLUTRS_2)
   ATP + L-Glutamate + TRNA (Glu) → AMP + L-Glutamyl-tRNA(Glu) + Diphosphate  (cytosol)
   Genes: k141_34_210

18. Glycine oxidase (GOX)
   Glycine + H2O + O2 → Glyoxylate + Hydrogen peroxide + H+ + Ammonia  (cytosol)
   Genes: k141_34_123

19. Carboxylic acid dissociation (H2CO3D2)
   H+ + Bicarbonate ⇌ Carbonic acid  (cytosol)
   Genes: none (spontaneous)
   MetaNetX MNXR138494

20. Histidinol dehydrogenase (HISTDa_1)
   L-Histidinol + Nicotinamide adenine dinucleotide → 2 H+ + L-Histidinal + Nicotinamide adenine dinucleotide - reduced  (cytosol)
   Genes: k141_28_75

21. Histidinal dehydrogenase (HISTDb_1)
   H2O + L-Histidinal + Nicotinamide adenine dinucleotide → H+ + L-Histidine + Nicotinamide adenine dinucleotide - reduced  (cytosol)
   Genes: k141_28_75

22. 2C-methyl-D-erythritol 2,4 cyclodiphosphate dehydratase (FRDX) (MECDPDH3_syn)
   2-C-methyl-D-erythritol 2,4-cyclodiphosphate + 2 Reduced ferredoxin + H+ → 2 Oxidized ferredoxin + 1-hydroxy-2-methyl-2-(E)-butenyl 4-diphosphate + H2O  (cytosol)
   Genes: k141_28_21

23. Metb1 (rev) (METB2)
   O Acetyl L homoserine + L-Cysteine ⇌ Acetate + L-Cystathionine + H+  (cytosol)
   Genes: k141_38_121

24. Phosphonate hydrogenase (periplasm) (PPTHpp)
   H2O + Phosphonate → Hydrogen + Phosphate  (periplasm)
   Genes: k141_52_39
   Rhea 29451, 29452; MetaNetX MNXR103149

25. Prenyl transferase (PREN)
   Farnesyl diphosphate + 4 Isopentenyl diphosphate → All-trans-Heptaprenyl diphosphate + 4 Diphosphate  (cytosol)
   Genes: k141_28_198

26. L-threonine deaminase (THRD_L_1)
   L-Threonine → 2-Oxobutanoate + H+ + Ammonia  (cytosol)
   Genes: k141_51_3

27. Tryptophan synthase (TRPS3_1)
   C'-(3-Indolyl)-glycerol 3-phosphate → Glyceraldehyde 3-phosphate + Indole  (cytosol)
   Genes: k141_62_182 and k141_62_183

28. Tryptophan synthase (TRPS2_1)
   Indole + L-Serine ⇌ H2O + L-Tryptophan  (cytosol)
   Genes: k141_62_182 and k141_62_183

29. Aromatic amino acid aminotransferase phenylalanine (araphe3)
   Indolepyruvate + L-Phenylalanine ⇌ Phenylpyruvate + L-Tryptophan  (cytosol)
   Genes: k141_34_279

30. Aromatic amino acid aminotransferase phenylalanine (araphe1)
   4-Methyl-2-oxopentanoate + L-Phenylalanine ⇌ L-Leucine + Phenylpyruvate  (cytosol)
   Genes: k141_34_279

31. Aromatic amino acid aminotransferase tryptophan (aratry1)
   4-Methyl-2-oxopentanoate + L-Tryptophan ⇌ Indolepyruvate + L-Leucine  (cytosol)
   Genes: k141_34_279

32. Aromatic amino acid aminotransferase tryptophan (aratry2)
   (S)-3-Methyl-2-oxopentanoate + L-Tryptophan ⇌ L-Isoleucine + Indolepyruvate  (cytosol)
   Genes: k141_34_279

33. Aromatic amino acid aminotransferase phenylalanine (araphe2)
   (S)-3-Methyl-2-oxopentanoate + L-Phenylalanine ⇌ L-Isoleucine + Phenylpyruvate  (cytosol)
   Genes: k141_34_279

34. Aromatic amino acid aminotransferase tyrosine (aratyr2)
   (S)-3-Methyl-2-oxopentanoate + L-Tyrosine ⇌ 3-(4-Hydroxyphenyl)pyruvate + L-Isoleucine  (cytosol)
   Genes: k141_34_279

35. Aromatic amino acid aminotransferase tyrosine (aratyr1)
   4-Methyl-2-oxopentanoate + L-Tyrosine ⇌ 3-(4-Hydroxyphenyl)pyruvate + L-Leucine  (cytosol)
   Genes: k141_34_279

36. Aromatic amino acid aminotransferase tyrosine (aratyr3)
   Phenylpyruvate + L-Tyrosine ⇌ 3-(4-Hydroxyphenyl)pyruvate + L-Phenylalanine  (cytosol)
   Genes: k141_34_279

37. Aromatic amino acid aminotransferase tyrosine (aratyr4)
   Indolepyruvate + L-Tyrosine ⇌ 3-(4-Hydroxyphenyl)pyruvate + L-Tryptophan  (cytosol)
   Genes: k141_34_279

38. L-phenylalanine oxidoreductase (decarboxylating) (PHEOR)
   O2 + L-Phenylalanine → CO2 + H2O + 2 Phenylacetamide  (cytosol)

39. Amidase (AMID2_1)
   H2O + 2 Phenylacetamide → H+ + Ammonia + Phenylacetic acid  (cytosol)
   Genes: k141_48_47

Genes: k141_12_59, k141_34_254, k141_34_255, k141_38_130, k141_38_129, k141_48_47, k141_34_46, k141_62_181, k141_28_4, k141_62_99, k141_62_103, k141_38_22, k141_38_140, k141_41_166, k141_34_210, k141_34_123, k141_28_75, k141_28_21, k141_38_121, k141_52_39, k141_28_198, k141_51_3, k141_62_182, k141_62_183, k141_34_279